AGORA2 Staphylococcus aureus subsp aureus VRS2: Valine, leucine, and isoleucine metabolism
Organism: Staphylococcus aureus subsp aureus VRS2
33 reactions and 26 genes.

reaction | equation | compartment | EC | gene rule | PMID
2MEBCOADH: (S)-2-methylbutanoyl-CoA:enzyme N6-(dihydrolipoyl)lysine S-(2-methylbutanoyl)transferase | 2-methylbutanoyl-CoA(4-) + dihydrolipoamide ⇌ S-(2-Methylbutanoyl)-dihydrolipoamide + Coenzyme A | cytosol | 2.3.1.168 | MQC_RS12880 | -
3MEBCOADH: 3-methylbutanoyl-CoA:enzyme N6-(dihydrolipoyl)lysine | dihydrolipoamide + Isovaleryl-CoA ⇌ S-(2-Methylbutanoyl)-dihydrolipoamide + Coenzyme A | cytosol | 2.3.1.168 | MQC_RS12880 | -
LPAMMBT2 | 2-Methyl-1-hydroxybutyl-TPP + lipoamide ⇌ S-(2-Methylbutanoyl)-dihydrolipoamide + Thiamine diphosphate | cytosol | 1.2.4.4 | MQC_RS12885 and MQC_RS12890 | -
3MOBDC2: Branched-chain alpha-keto acid dehydrogenase, E1 component, beta subunit (EC 1.2.4.4) | 3-methyl-2-oxobutanoate + proton + Thiamine diphosphate → 2-Methyl-1-hydroxypropyl-TPP + Carbon dioxide | cytosol | 1.2.4.4 | MQC_RS12890 and MQC_RS12885 | -
LPAMMPT | 2-Methyl-1-hydroxypropyl-TPP + lipoamide ⇌ S-(2-Methylpropanoyl)-dihydrolipoamide + Thiamine diphosphate | cytosol | 1.2.4.4 | MQC_RS12885 and MQC_RS12890 | -
DHLCOALT: 2-methylpropanoyl-coa[c]:enzyme N6-(dihydrolipoyl)lysine | dihydrolipoamide + isobutyryl-CoA(4-) ⇌ S-(2-Methylpropanoyl)-dihydrolipoamide + Coenzyme A | cytosol | 2.3.1.168 | MQC_RS12880 | -
3MOPDC2: 3 methyl 2 oxopentanoate decarboxylase | 3-methyl-2-oxopentanoate + proton + Thiamine diphosphate → 2-Methyl-1-hydroxybutyl-TPP + Carbon dioxide | cytosol | 1.2.4.4 | MQC_RS12885 and MQC_RS12890 | -
4MOPDC2: 4-methyl-2-oxopentanoate decarboxylase | 4-methyl-2-oxopentanoate + proton + Thiamine diphosphate → 3-Methyl-1-hydroxybutyl-TPP + Carbon dioxide | cytosol | 1.2.4.4 | MQC_RS12890 and MQC_RS12885 | -
LPAMMBT | 3-Methyl-1-hydroxybutyl-TPP + lipoamide ⇌ S-(3-Methylbutanoyl)-dihydrolipoamide + Thiamine diphosphate | cytosol | 1.2.4.4 | MQC_RS12890 and MQC_RS12885 | -
ACHBPL: (S)-2-Aceto-2-hydroxybutanoate pyruvate-lyase (carboxylating) | 2-Oxobutanoate + Hydroxy ethyl Thiamin diphosphate ⇌ (S)-2-Aceto-2-hydroxybutanoate + Thiamine diphosphate | cytosol | 2.2.1.6 | 1116215.3.1881_6.peg or 1116215.3.1882_7.peg | -
2AHBUTI: (S)-2-Aceto-2-hydroxybutanoate isomerase | (S)-2-Aceto-2-hydroxybutanoate ⇌ (R)-3-Hydroxy-3-methyl-2-oxopentanoate | cytosol | 1.1.1.86, 5.4.99.3 | MQC_RS15265 | -
23DHMPO: (R)-2,3-Dihydroxy-3-methylpentanoate:NADP+ oxidoreductase | (R)-2,3-Dihydroxy-3-methylpentanoate + Nicotinamide adenine dinucleotide phosphate ⇌ (R)-3-Hydroxy-3-methyl-2-oxopentanoate + proton + Nicotinamide adenine dinucleotide phosphate - reduced | cytosol | 1.1.1.86 | MQC_RS15265 | -
KARA2: ketol-acid reductoisomerase (2-Acetolactate) | (S)-2-Aceto-2-hydroxybutanoate + proton + Nicotinamide adenine dinucleotide phosphate - reduced ⇌ (R)-2,3-Dihydroxy-3-methylpentanoate + Nicotinamide adenine dinucleotide phosphate | cytosol | 1.1.1.86 | 1116215.3.1883.peg | -
DHAD2: Dihydroxy-acid dehydratase (2,3-dihydroxy-3-methylpentanoate) | (R)-2,3-Dihydroxy-3-methylpentanoate → 3-methyl-2-oxopentanoate + Water | cytosol | 4.2.1.9 | 1116215.3.1880.peg | -
ILETA: Isoleucine Transaminase | 2-Oxoglutarate + L-isoleucine ⇌ 3-methyl-2-oxopentanoate + L-glutamate | cytosol | 2.6.1.42 | 1116215.3.481_18.peg | -
LEUTA: Leucine Transaminase | 2-Oxoglutarate + L-leucine ⇌ 4-methyl-2-oxopentanoate + L-glutamate | cytosol | 2.6.1.42, 2.6.1.6, 2.6.1.67 | 1116215.3.481_18.peg | -
VALTA: Valine Transaminase | 2-Oxoglutarate + L-valine ⇌ 3-methyl-2-oxobutanoate + L-glutamate | cytosol | 2.6.1.42, 2.6.1.6 | 1116215.3.481_18.peg | -
3MOBS: 3-methyl-2-oxobutanoate synthase | 3-Carboxy-3-hydroxy-4-methylpentanoate + Coenzyme A + proton ⇌ 3-methyl-2-oxobutanoate + Acetyl-CoA + Water | cytosol | 2.3.3.13, 4.1.3.12 | 1116215.3.1884.peg | -
ACLS_a: pyruvatethiamin diphosphate acetaldehydetransferase | proton + Pyruvate + Thiamine diphosphate → Carbon dioxide + Hydroxy ethyl Thiamin diphosphate | cytosol | 2.2.1.6 | MQC_RS06375 or (MQC_RS15255 and MQC_RS15260) or MQC_RS16025 or (MQC_RS10500 and MQC_RS10505) | -
ACLS_b: 2-Acetolactate pyruvate-lyase (carboxylating) | (S)-2-Acetolactate + Thiamine diphosphate ⇌ Hydroxy ethyl Thiamin diphosphate + Pyruvate | cytosol | 2.2.1.6 | 1116215.3.1881_6.peg or 1116215.3.1882_7.peg | -
LPAMS: Lipoamide synthase | S-Acetyldihydrolipoamide + Thiamine diphosphate → Hydroxy ethyl Thiamin diphosphate + lipoamide | cytosol | 1.2.4.1 | MQC_RS10505 and MQC_RS10500 | -
ACOAD20: (S)-2-methylbutanoyl-CoA:oxygen 2,3-oxidoreductase | 2 2-methylbutanoyl-CoA(4-) + O2 → 2 2-methylcrotonoyl-CoA(4-) + 2 Water | cytosol | 1.3.8.1 | MQC_RS16390 or MQC_RS06310 | -
DHAD1: dihydroxy-acid dehydratase (2,3-dihydroxy-3-methylbutanoate) | (R)-2,3-Dihydroxy-3-methylbutanoate → 3-methyl-2-oxobutanoate + Water | cytosol | 4.2.1.9 | 1116215.3.1880.peg | -
HIBD: 3 hydroxyisobutyrate dehydrogenase | 3-hydroxy-2-methylpropanoate + Nicotinamide adenine dinucleotide → 2-methyl-3-oxopropanoate + proton + Nicotinamide adenine dinucleotide - reduced | cytosol | 1.1.1.31 | MQC_RS06590 or MQC_RS16695 | -
IPMD2: (2R,3S)-3-methylmalate:NAD+ oxidoreductase | D-erythro-3-Methylmalate + Nicotinamide adenine dinucleotide → 2-Oxobutanoate + Carbon dioxide + Nicotinamide adenine dinucleotide - reduced | cytosol | - | 1116215.3.1885.peg | -
IPMDr: 3-isopropylmalate dehydrogenase (EC 1.1.1.85) | 3-Carboxy-2-hydroxy-4-methylpentanoate + Nicotinamide adenine dinucleotide ⇌ 3-Carboxy-4-methyl-2-oxopentanoate + proton + Nicotinamide adenine dinucleotide - reduced | cytosol | 1.1.1.85 | 1116215.3.1885.peg | -
OMCDC: 2-Oxo-4-methyl-3-carboxypentanoate decarboxylation | 3-Carboxy-4-methyl-2-oxopentanoate + proton → 4-methyl-2-oxopentanoate + Carbon dioxide | cytosol | 1.1.1.85 | - | -
IPPMIa: 3-isopropylmalate dehydratase | 3-Carboxy-2-hydroxy-4-methylpentanoate ⇌ 2-Isopropylmaleate + Water | cytosol | 4.2.1.33 | 1116215.3.1886_15.peg or 1116215.3.1887_16.peg | -
IPPMIb: 2-isopropylmalate hydratase | 2-Isopropylmaleate + Water ⇌ 3-Carboxy-3-hydroxy-4-methylpentanoate | cytosol | 4.2.1.33 | 1116215.3.1886_15.peg or 1116215.3.1887_16.peg | -
KARA1: ketol-acid reductoisomerase (2,3-dihydroxy-3-methylbutanoate) | (R)-2,3-Dihydroxy-3-methylbutanoate + Nicotinamide adenine dinucleotide phosphate ⇌ (S)-2-Acetolactate + proton + Nicotinamide adenine dinucleotide phosphate - reduced | cytosol | 1.1.1.86 | 1116215.3.1883.peg | -
ALACI: (S)-2-Acetolactate isomerase | (S)-2-Acetolactate ⇌ 2-Oxo-3-hydroxyisovalerate | cytosol | 5.4.99.3, 1.1.1.86 | 1116215.3.1883.peg | -
KARA3: ketol-acid reductoisomerase (2,3-dihydroxy-3-methylbutanoate) | (R)-2,3-Dihydroxy-3-methylbutanoate + Nicotinamide adenine dinucleotide phosphate ⇌ 2-Oxo-3-hydroxyisovalerate + proton + Nicotinamide adenine dinucleotide phosphate - reduced | cytosol | 1.1.1.86 | 1116215.3.1883.peg | -
MACCOAT: 2-Methylacetyl-CoA thiolase | 2-methylacetoacetyl-CoA(4-) + Coenzyme A → Acetyl-CoA + Propanoyl-CoA | cytosol | 2.3.1.16 | MQC_RS08215 or MQC_RS06585 or MQC_RS07190 | -